A KEGG organism pathway
Organism: Sulfitobacter sp. OXR-159 (Prokaryotes > Bacteria > Alphaproteobacteria > Sulfitobacter)
Derived from the reference map by orthology, which does not show that the pathway is active here.
Only part of this genome's gene assignments is listed here.

Reaction sequence 1 (genes listed for only part of it):
1) L-Methionine => S-Adenosyl-L-methionine. Orthophosphate + Diphosphate + S-Adenosyl-L-methionine <=> ATP + L-Methionine + H2O (R00177, EC 2.5.1.6). Catalysed by S-adenosylmethionine synthetase: metK (T8A63_13085).
2) S-Adenosyl-L-methionine => S-Adenosyl-L-homocysteine. Reaction R04858.
3) S-Adenosyl-L-homocysteine => L-Homocysteine. S-Adenosyl-L-homocysteine + H2O <=> Adenosine + L-Homocysteine (R00192, EC 3.13.2.1). Catalysed by adenosylhomocysteinase: ahcY (T8A63_00510).
4) L-Serine + L-Homocysteine => L-Cystathionine. Reaction R01290.

Further reactions:
5,10-Methylenetetrahydrofolate <=> 5,10-Methenyltetrahydrofolate. 5,10-Methylenetetrahydrofolate + NADP+ <=> 5,10-Methenyltetrahydrofolate + NADPH (R01220, EC 1.5.1.5). Catalysed by methylenetetrahydrofolate dehydrogenase (NADP+) / methenyltetrahydrofolate cyclohydrolase: folD (T8A63_03980).
5,10-Methenyltetrahydrofolate <=> 10-Formyltetrahydrofolate. 5,10-Methenyltetrahydrofolate + H2O <=> 10-Formyltetrahydrofolate + H+ (R01655, EC 3.5.4.9). Catalysed by methylenetetrahydrofolate dehydrogenase (NADP+) / methenyltetrahydrofolate cyclohydrolase: folD.
Choline => Betaine aldehyde. Choline + Acceptor <=> Betaine aldehyde + Reduced acceptor (R01025, EC 1.1.99.1). Catalysed by choline dehydrogenase: betA (T8A63_04725).
10-Formyltetrahydrofolate => Tetrahydrofolate. 10-Formyltetrahydrofolate + H2O <=> Formate + Tetrahydrofolate (R00944, EC 3.5.1.10). Catalysed by formyltetrahydrofolate deformylase: purU (T8A63_11125).

Other genes on the map:
lpdA (T8A63_10250): dihydrolipoyl dehydrogenase [K00382; EC 1.8.1.4]
lpdA (T8A63_13875): dihydrolipoyl dehydrogenase [K00382; EC 1.8.1.4]

Name of this pathway: One carbon pool by folate - Sulfitobacter sp. OXR-159
KEGG pathway sulq00670
Class: Metabolism > Metabolism of cofactors and vitamins
